One subsystem of Homo sapiens (draeger-lab/SBTabEditor), a genome-scale metabolic model of Homo sapiens: 2641 reactions and 289 genes (part 8 of 16).

1031. Y+LAT2 Utilized transport
   Sodium [extracellular space] + L-Proline [cytosol] + L-Serine [extracellular space] -> Sodium [cytosol] + L-Proline [extracellular space] + L-Serine [cytosol]
   Genes: SLC7A6
   MetaNetX MNXR105655

1032. Y+LAT2 Utilized transport
   Sodium [extracellular space] + L-Proline [extracellular space] + L-Serine [cytosol] -> Sodium [cytosol] + L-Proline [cytosol] + L-Serine [extracellular space]
   Genes: SLC7A6
   MetaNetX MNXR105747

1033. Y+LAT2 Utilized transport
   Sodium [extracellular space] + L-Proline [cytosol] + L-Tryptophan [extracellular space] -> Sodium [cytosol] + L-Proline [extracellular space] + L-Tryptophan [cytosol]
   Genes: SLC7A6
   MetaNetX MNXR105683

1034. Y+LAT2 Utilized transport
   Sodium [extracellular space] + L-Proline [extracellular space] + L-Tryptophan [cytosol] -> Sodium [cytosol] + L-Proline [cytosol] + L-Tryptophan [extracellular space]
   Genes: SLC7A6
   MetaNetX MNXR105749

1035. Y+LAT2 Utilized transport
   Sodium [extracellular space] + L-Proline [cytosol] + L-Tyrosine [extracellular space] -> Sodium [cytosol] + L-Proline [extracellular space] + L-Tyrosine [cytosol]
   Genes: SLC7A6
   MetaNetX MNXR105713

1036. Y+LAT2 Utilized transport
   Sodium [extracellular space] + L-Proline [extracellular space] + L-Tyrosine [cytosol] -> Sodium [cytosol] + L-Proline [cytosol] + L-Tyrosine [extracellular space]
   Genes: SLC7A6
   MetaNetX MNXR105751

1037. Y+LAT2 Utilized transport
   Sodium [extracellular space] + L-Proline [cytosol] + L-Valine [extracellular space] -> Sodium [cytosol] + L-Proline [extracellular space] + L-Valine [cytosol]
   Genes: SLC7A6
   MetaNetX MNXR105779

1038. Y+LAT2 Utilized transport
   Sodium [extracellular space] + L-Proline [extracellular space] + L-Valine [cytosol] -> Sodium [cytosol] + L-Proline [cytosol] + L-Valine [extracellular space]
   Genes: SLC7A6
   MetaNetX MNXR105755

1039. Y+LAT2 Utilized transport
   Sodium [extracellular space] + L-Proline [cytosol] + L-Threonine [extracellular space] -> Sodium [cytosol] + L-Proline [extracellular space] + L-Threonine [cytosol]
   Genes: SLC7A6
   MetaNetX MNXR105790

1040. Y+LAT2 Utilized transport
   Sodium [extracellular space] + L-Proline [extracellular space] + L-Threonine [cytosol] -> Sodium [cytosol] + L-Proline [cytosol] + L-Threonine [extracellular space]
   Genes: SLC7A6
   MetaNetX MNXR105756

1041. Amino Acid-Polyamine-Organocation (APC) TCDB:2.A.3.8.15
   L-Lysine [extracellular space] + L-Proline [cytosol] -> L-Lysine [cytosol] + L-Proline [extracellular space]
   Genes: SLC7A9
   MetaNetX MNXR105913

1042. Y+LAT2 Utilized transport
   L-Lysine [cytosol] + Sodium [extracellular space] + L-Proline [extracellular space] -> L-Lysine [extracellular space] + Sodium [cytosol] + L-Proline [cytosol]
   Genes: SLC7A6
   MetaNetX MNXR105873

1043. Amino Acid-Polyamine-Organocation (APC) TCDB:2.A.3.8.15
   L-Lysine [extracellular space] + L-Phenylalanine [cytosol] -> L-Lysine [cytosol] + L-Phenylalanine [extracellular space]
   Genes: SLC7A9
   MetaNetX MNXR105909

1044. Y+LAT2 Utilized transport
   L-Lysine [cytosol] + Sodium [extracellular space] + L-Valine [extracellular space] -> L-Lysine [extracellular space] + Sodium [cytosol] + L-Valine [cytosol]
   Genes: SLC7A6
   MetaNetX MNXR105883

1045. Amino Acid-Polyamine-Organocation (APC) TCDB:2.A.3.8.15
   L-Lysine [extracellular space] + L-Tyrosine [cytosol] -> L-Lysine [cytosol] + L-Tyrosine [extracellular space]
   Genes: SLC7A9
   MetaNetX MNXR105910

1046. Y+LAT2 Utilized transport
   L-Lysine [cytosol] + Sodium [extracellular space] + L-Threonine [extracellular space] -> L-Lysine [extracellular space] + Sodium [cytosol] + L-Threonine [cytosol]
   Genes: SLC7A6
   MetaNetX MNXR105888

1047. Amino Acid-Polyamine-Organocation (APC) TCDB:2.A.3.8.15
   L-Lysine [extracellular space] + L-Valine [cytosol] -> L-Lysine [cytosol] + L-Valine [extracellular space]
   Genes: SLC7A9
   MetaNetX MNXR105915

1048. L-valine transport in via sodium symport
   Sodium [extracellular space] + L-Valine [extracellular space] -> Sodium [cytosol] + L-Valine [cytosol]
   Genes: (SLC6A19 and CLTRN) or SLC6A14 or (SLC6A19 and ACE2)
   Rhea 29267, 29268; MetaNetX MNXR105189

1049. L-valine transport via diffusion (extracellular to cytosol)
   L-Valine [extracellular space] <-> L-Valine [cytosol]
   Genes: SLC43A1 or SLC43A2
   Rhea 29703, 29704; MetaNetX MNXR105190

1050. Amino Acid-Polyamine-Organocation (APC) TCDB:2.A.3.8.1
   L-Tryptophan [extracellular space] + L-Valine [cytosol] <-> L-Tryptophan [cytosol] + L-Valine [extracellular space]
   Genes: SLC7A5
   MetaNetX MNXR105567

1051. Amino Acid-Polyamine-Organocation (APC) TCDB:2.A.3.8.1
   L-Tryptophan [extracellular space] + L-Tyrosine [cytosol] <-> L-Tryptophan [cytosol] + L-Tyrosine [extracellular space]
   Genes: SLC7A5
   MetaNetX MNXR105562

1052. Y+LAT2 Utilized transport
   Sodium [extracellular space] + L-Tryptophan [cytosol] + L-Tyrosine [extracellular space] -> Sodium [cytosol] + L-Tryptophan [extracellular space] + L-Tyrosine [cytosol]
   Genes: SLC7A6
   MetaNetX MNXR105709

1053. L-tryptophan transport in via sodium symport
   Sodium [extracellular space] + L-Tryptophan [extracellular space] -> Sodium [cytosol] + L-Tryptophan [cytosol]
   Genes: (SLC6A19 and CLTRN) or SLC6A14 or (SLC6A19 and ACE2)
   MetaNetX MNXR104951

1054. Y+LAT2 Utilized transport
   Sodium [extracellular space] + L-Tryptophan [cytosol] + L-Valine [extracellular space] -> Sodium [cytosol] + L-Tryptophan [extracellular space] + L-Valine [cytosol]
   Genes: SLC7A6
   MetaNetX MNXR105774

1055. Y+LAT2 Utilized transport
   Sodium [extracellular space] + L-Tryptophan [extracellular space] + L-Tyrosine [cytosol] -> Sodium [cytosol] + L-Tryptophan [cytosol] + L-Tyrosine [extracellular space]
   Genes: SLC7A6
   MetaNetX MNXR105680

1056. Y+LAT2 Utilized transport
   Sodium [extracellular space] + L-Threonine [extracellular space] + L-Tryptophan [cytosol] -> Sodium [cytosol] + L-Threonine [cytosol] + L-Tryptophan [extracellular space]
   Genes: SLC7A6
   MetaNetX MNXR105786

1057. Amino Acid-Polyamine-Organocation (APC) TCDB:2.A.3.8.1
   L-Threonine [cytosol] + L-Valine [extracellular space] <-> L-Threonine [extracellular space] + L-Valine [cytosol]
   Genes: SLC7A5
   MetaNetX MNXR105601

1058. Y+LAT2 Utilized transport
   Sodium [extracellular space] + L-Phenylalanine [cytosol] + L-Threonine [extracellular space] -> Sodium [cytosol] + L-Phenylalanine [extracellular space] + L-Threonine [cytosol]
   Genes: SLC7A6
   MetaNetX MNXR105787

1059. Transport of L-Phenylalanine into the intestinal cells by ATB0 transporter
   Chloride [extracellular space] + 2 Sodium [extracellular space] + L-Phenylalanine [extracellular space] -> Chloride [cytosol] + 2 Sodium [cytosol] + L-Phenylalanine [cytosol]
   Genes: SLC6A14
   MetaNetX MNXR102623

1060. Transport of Methyl-Histidine by System L Transport (Lat2)
   3-Methylhistidine [extracellular space] + L-Phenylalanine [cytosol] <-> 3-Methylhistidine [cytosol] + L-Phenylalanine [extracellular space]

1061. Transport of Methyl-Histidine by System N Transport
   3-Methylhistidine [cytosol] + Sodium [cytosol] <-> 3-Methylhistidine [extracellular space] + Sodium [extracellular space]

1062. Transport of Methyl-Histidine by System L Transport (Lat1)
   3-Methylhistidine [extracellular space] + L-Leucine [cytosol] <-> 3-Methylhistidine [cytosol] + L-Leucine [extracellular space]

1063. Leucine Transport by B0At3
   Chloride [extracellular space] + L-Leucine [extracellular space] + Sodium [extracellular space] -> Chloride [cytosol] + L-Leucine [cytosol] + Sodium [cytosol]
   Genes: SLC6A18 and CLTRN

1064. Hydrolysis of Leucylleucine in the small intestine for cellular uptake, EC 3.4.13.-
   H2O + Leucylleucine <-> 2 L-Leucine  (cytosol)
   Genes: LAP3
   MetaNetX MNXR101050

1065. Transport of L-Ornithine into the cell in exchange for L-Leucine by b0,+AT transporter at the apical surfaces of the membranes of small intestine and renal cells.
   L-Leucine [cytosol] + Ornithine [extracellular space] -> L-Leucine [extracellular space] + Ornithine [cytosol]
   Genes: SLC7A9 and SLC3A1
   MetaNetX MNXR102219

1066. Transport of 3-O-Methyldopa
   3-O-methyldopa [extracellular space] + L-Leucine [cytosol] <-> 3-O-methyldopa [cytosol] + L-Leucine [extracellular space]

1067. Phenylalanine Transport by B0At3
   Chloride [extracellular space] + Sodium [extracellular space] + L-Phenylalanine [extracellular space] -> Chloride [cytosol] + Sodium [cytosol] + L-Phenylalanine [cytosol]
   Genes: SLC6A18 and CLTRN

1068. Y+LAT2 Utilized transport
   Sodium [extracellular space] + L-Threonine [cytosol] + L-Tryptophan [extracellular space] -> Sodium [cytosol] + L-Threonine [extracellular space] + L-Tryptophan [cytosol]
   Genes: SLC7A6
   MetaNetX MNXR105686

1069. Y+LAT2 Utilized transport
   Sodium [extracellular space] + L-Threonine [extracellular space] + L-Tyrosine [cytosol] -> Sodium [cytosol] + L-Threonine [cytosol] + L-Tyrosine [extracellular space]
   Genes: SLC7A6
   MetaNetX MNXR105788

1070. Y+LAT2 Utilized transport
   Sodium [extracellular space] + L-Threonine [cytosol] + L-Tyrosine [extracellular space] -> Sodium [cytosol] + L-Threonine [extracellular space] + L-Tyrosine [cytosol]
   Genes: SLC7A6
   MetaNetX MNXR105716

1071. Y+LAT2 Utilized transport
   Sodium [extracellular space] + L-Threonine [extracellular space] + L-Valine [cytosol] -> Sodium [cytosol] + L-Threonine [cytosol] + L-Valine [extracellular space]
   Genes: SLC7A6
   MetaNetX MNXR105791

1072. Y+LAT2 Utilized transport
   Sodium [extracellular space] + L-Threonine [cytosol] + L-Valine [extracellular space] -> Sodium [cytosol] + L-Threonine [extracellular space] + L-Valine [cytosol]
   Genes: SLC7A6
   MetaNetX MNXR105781

1073. Major Facilitator(MFS) TCDB:2.A.1.44.1
   L-Threonine [extracellular space] <-> L-Threonine [cytosol]
   Genes: SLC43A1
   Rhea 35019, 35020; MetaNetX MNXR104852

1074. Amino Acid-Polyamine-Organocation (APC) TCDB:2.A.3.8.15
   L-Lysine [extracellular space] + L-Threonine [cytosol] -> L-Lysine [cytosol] + L-Threonine [extracellular space]
   Genes: SLC7A9
   MetaNetX MNXR105916

1075. Transport of L-Threonine into the intestinal cells by ATB0 transporter
   Chloride [extracellular space] + 2 Sodium [extracellular space] + L-Threonine [extracellular space] -> Chloride [cytosol] + 2 Sodium [cytosol] + L-Threonine [cytosol]
   Genes: SLC6A14
   MetaNetX MNXR104837

1076. Amino Acid-Polyamine-Organocation (APC) TCDB:2.A.3.8.1
   L-Tyrosine [extracellular space] + L-Valine [cytosol] <-> L-Tyrosine [cytosol] + L-Valine [extracellular space]
   Genes: SLC7A5
   MetaNetX MNXR105577

1077. L-tyrosine transport
   L-Tyrosine [extracellular space] <-> L-Tyrosine [cytosol]
   Genes: SLC16A10
   MetaNetX MNXR105002

1078. Y+LAT2 Utilized transport
   Sodium [extracellular space] + L-Serine [extracellular space] + L-Tyrosine [cytosol] -> Sodium [cytosol] + L-Serine [cytosol] + L-Tyrosine [extracellular space]
   Genes: SLC7A6
   MetaNetX MNXR105653

1079. Y+LAT2 Utilized transport
   Sodium [extracellular space] + L-Serine [cytosol] + L-Tyrosine [extracellular space] -> Sodium [cytosol] + L-Serine [extracellular space] + L-Tyrosine [cytosol]
   Genes: SLC7A6
   MetaNetX MNXR105707

1080. Y+LAT2 Utilized transport
   Sodium [extracellular space] + L-Serine [extracellular space] + L-Valine [cytosol] -> Sodium [cytosol] + L-Serine [cytosol] + L-Valine [extracellular space]
   Genes: SLC7A6
   MetaNetX MNXR105656

1081. Y+LAT2 Utilized transport
   Sodium [extracellular space] + L-Serine [cytosol] + L-Valine [extracellular space] -> Sodium [cytosol] + L-Serine [extracellular space] + L-Valine [cytosol]
   Genes: SLC7A6
   MetaNetX MNXR105772

1082. L serine reversible transport via proton symport
   H+ [extracellular space] + L-Serine [extracellular space] -> H+ [cytosol] + L-Serine [cytosol]
   Genes: SLC36A1
   Rhea 28887, 28888; MetaNetX MNXR104352

1083. Major Facilitator(MFS) TCDB:2.A.1.44.1
   L-Serine [extracellular space] <-> L-Serine [cytosol]
   Genes: SLC43A1
   Rhea 35031, 35032; MetaNetX MNXR104354

1084. Transport of L-Serine into the intestinal cells by ATB0 transporter
   Chloride [extracellular space] + 2 Sodium [extracellular space] + L-Serine [extracellular space] -> Chloride [cytosol] + 2 Sodium [cytosol] + L-Serine [cytosol]
   Genes: SLC6A14
   MetaNetX MNXR104333

1085. Serine Transport by B0At3
   Chloride [extracellular space] + Sodium [extracellular space] + L-Serine [extracellular space] -> Chloride [cytosol] + Sodium [cytosol] + L-Serine [cytosol]
   Genes: SLC6A18 and CLTRN

1086. Y+LAT2 Utilized transport
   Sodium [extracellular space] + L-Tryptophan [extracellular space] + L-Valine [cytosol] -> Sodium [cytosol] + L-Tryptophan [cytosol] + L-Valine [extracellular space]
   Genes: SLC7A6
   MetaNetX MNXR105685

1087. Transport of 3-Hydroxy-L-Kynurenine
   3 Hydroxy L kynurenine [extracellular space] + L-Tryptophan [cytosol] <-> 3 Hydroxy L kynurenine [cytosol] + L-Tryptophan [extracellular space]
   Genes: SLC7A5

1088. Transport of L-Tryptophan into the intestinal cells by ATB0 transporter
   Chloride [extracellular space] + 2 Sodium [extracellular space] + L-Tryptophan [extracellular space] -> Chloride [cytosol] + 2 Sodium [cytosol] + L-Tryptophan [cytosol]
   Genes: SLC6A14
   MetaNetX MNXR104942

1089. L-tryptophan transport
   L-Tryptophan [extracellular space] <-> L-Tryptophan [cytosol]
   Genes: SLC36A4 or SLC16A10
   MetaNetX MNXR104949

1090. Tyrptophan Transport by B0At3
   Chloride [extracellular space] + Sodium [extracellular space] + L-Tryptophan [extracellular space] -> Chloride [cytosol] + Sodium [cytosol] + L-Tryptophan [cytosol]
   Genes: SLC6A18 and CLTRN

1091. Y+LAT2 Utilized transport
   Sodium [extracellular space] + L-Tyrosine [cytosol] + L-Valine [extracellular space] -> Sodium [cytosol] + L-Tyrosine [extracellular space] + L-Valine [cytosol]
   Genes: SLC7A6
   MetaNetX MNXR105776

1092. L-tyrosine transport in via sodium symport
   Sodium [extracellular space] + L-Tyrosine [extracellular space] -> Sodium [cytosol] + L-Tyrosine [cytosol]
   Genes: (SLC6A19 and CLTRN) or SLC6A14 or (SLC6A19 and ACE2)
   MetaNetX MNXR105004

1093. Y+LAT2 Utilized transport
   Sodium [extracellular space] + L-Tyrosine [extracellular space] + L-Valine [cytosol] -> Sodium [cytosol] + L-Tyrosine [cytosol] + L-Valine [extracellular space]
   Genes: SLC7A6
   MetaNetX MNXR105715

1094. Transport of L-Valine into the intestinal cells by ATB0 transporter
   Chloride [extracellular space] + 2 Sodium [extracellular space] + L-Valine [extracellular space] -> Chloride [cytosol] + 2 Sodium [cytosol] + L-Valine [cytosol]
   Genes: SLC6A14
   MetaNetX MNXR105182

1095. Valine Transport by B0At3
   Chloride [extracellular space] + Sodium [extracellular space] + L-Valine [extracellular space] -> Chloride [cytosol] + Sodium [cytosol] + L-Valine [cytosol]
   Genes: SLC6A18 and CLTRN

1096. Transport of L-Tyrosine into the intestinal cells by ATB0 transporter
   Chloride [extracellular space] + 2 Sodium [extracellular space] + L-Tyrosine [extracellular space] -> Chloride [cytosol] + 2 Sodium [cytosol] + L-Tyrosine [cytosol]
   Genes: SLC6A14
   MetaNetX MNXR104989

1097. Tyrosine Transport by B0At3
   Chloride [extracellular space] + Sodium [extracellular space] + L-Tyrosine [extracellular space] -> Chloride [cytosol] + Sodium [cytosol] + L-Tyrosine [cytosol]
   Genes: SLC6A18 and CLTRN

1098. Transport of L-Lysine into the intestinal cells by ATB0 transporter
   Chloride [extracellular space] + L-Lysine [extracellular space] + 2 Sodium [extracellular space] -> Chloride [cytosol] + L-Lysine [cytosol] + 2 Sodium [cytosol]
   Genes: SLC6A14
   MetaNetX MNXR101255

1099. Aspartate intake by system ASCT-1 transporter
   L-Aspartate [extracellular space] + Sodium [extracellular space] + L-Proline [cytosol] -> L-Aspartate [cytosol] + Sodium [cytosol] + L-Proline [extracellular space]
   Genes: SLC1A4
   MetaNetX MNXR96096

1100. Diffusion of aspartate into blood
   L-Aspartate [cytosol] -> L-Aspartate [extracellular space]
   MetaNetX MNXR96107

1101. L-aspartate transport via Na, H symport and K antiport
   L-Aspartate [extracellular space] + H+ [extracellular space] + Potassium [cytosol] + 3 Sodium [extracellular space] -> L-Aspartate [cytosol] + H+ [cytosol] + Potassium [extracellular space] + 3 Sodium [cytosol]
   Genes: SLC1A2 or SLC1A1 or SLC1A6 or SLC1A3 or SLC1A7
   MetaNetX MNXR96108

1102. H+/K+ gastric/non-gastric P-ATPase and ABC ATPase, EC 3.6.3.10, 3.6.3.12
   ATP [cytosol] + H2O [cytosol] + Potassium [extracellular space] -> ADP [cytosol] + H+ [extracellular space] + Potassium [cytosol] + Phosphate [cytosol]
   Genes: ATP4A and ATP4B
   Rhea 16777, 16778; MetaNetX MNXR100657

1103. D-aspartate transport via Na, H symport and K antiport
   D-Aspartate [extracellular space] + H+ [extracellular space] + Potassium [cytosol] + 3 Sodium [extracellular space] -> D-Aspartate [cytosol] + H+ [cytosol] + Potassium [extracellular space] + 3 Sodium [cytosol]
   Genes: SLC1A2 or SLC1A1 or SLC1A6 or SLC1A3 or SLC1A7
   MetaNetX MNXR96082

1104. D-aspartate transport, extracellular
   D-Aspartate [cytosol] <-> D-Aspartate [extracellular space]
   MetaNetX MNXR96081

1105. Na+/K+ Exchanging ATPase, EC 3.6.3.9
   ATP [cytosol] + H2O [cytosol] + Potassium [extracellular space] + Sodium [cytosol] -> ADP [cytosol] + H+ [cytosol] + Potassium [cytosol] + Sodium [extracellular space] + Phosphate [cytosol]
   Genes: (ATP1A4 and ATP1B4) or (ATP1B1 and ATP1A1) or (ATP1B2 and ATP1A1) or (ATP1B1 and ATP1A4) or (ATP1A2 and ATP1B4) or (ATP1B1 and ATP1A3) or (ATP1B3 and ATP1A1) or (ATP1B2 and ATP1A3) or (ATP1B2 and ATP1A2) or (ATP1B4 and ATP1A1) or (ATP1B1 and ATP1A2)
   Rhea 18353, 18354; MetaNetX MNXR102074

1106. Glutamate transport via Na, H symport and K antiport
   L-Glutamate [extracellular space] + H+ [extracellular space] + Potassium [cytosol] + 3 Sodium [extracellular space] -> L-Glutamate [cytosol] + H+ [cytosol] + Potassium [extracellular space] + 3 Sodium [cytosol]
   Genes: SLC1A2 or SLC1A1 or SLC1A6 or SLC1A3 or SLC1A7
   MetaNetX MNXR100302

1107. L-cystine/L-glutamate exchanger
   L Cystine [extracellular space] + L-Glutamate [cytosol] -> L Cystine [cytosol] + L-Glutamate [extracellular space]
   Genes: SLC7A11 and SLC3A2
   MetaNetX MNXR97013

1108. Na+/glutamate symport
   L-Glutamate [extracellular space] + Sodium [extracellular space] -> L-Glutamate [cytosol] + Sodium [cytosol]
   Genes: SLC38A3
   Rhea 29031, 29032; MetaNetX MNXR100285

1109. L-glutamate secretion via secretory vesicle (ATP driven), EC 3.6.3.21
   ATP [cytosol] + L-Glutamate [cytosol] + H2O [cytosol] -> ADP [cytosol] + L-Glutamate [extracellular space] + H+ [cytosol] + Phosphate [cytosol]
   Genes: SLC17A8 or SLC17A6 or SLC17A7
   Rhea 29035, 29036; MetaNetX MNXR100297

1110. Glutamate intake by system ASCT-1 transporter
   L-Glutamate [extracellular space] + Sodium [extracellular space] + L-Proline [cytosol] -> L-Glutamate [cytosol] + Sodium [cytosol] + L-Proline [extracellular space]
   Genes: SLC1A4
   MetaNetX MNXR100286

1111. Orotate-Glutamate Antiport
   L-Glutamate [cytosol] + Orotate [extracellular space] <-> L-Glutamate [extracellular space] + Orotate [cytosol]
   Genes: SLC22A7
   MetaNetX MNXR102228

1112. Glutamate Transport by B0At3
   Chloride [extracellular space] + L-Glutamate [extracellular space] + Sodium [extracellular space] -> Chloride [cytosol] + L-Glutamate [cytosol] + Sodium [cytosol]
   Genes: SLC6A18 and CLTRN

1113. Postulated transport reaction
   Orotate [extracellular space] <-> Orotate [cytosol]
   MetaNetX MNXR102230

1114. Transport of L-Proline by the apical IMINO amino acid transporters in kidney and intestine
   Chloride [extracellular space] + 2 Sodium [extracellular space] + L-Proline [extracellular space] -> Chloride [cytosol] + 2 Sodium [cytosol] + L-Proline [cytosol]
   Genes: SLC6A20 and CLTRN
   MetaNetX MNXR103192

1115. Transport of Proline via Pat4
   L-Proline [extracellular space] <-> L-Proline [cytosol]
   Genes: SLC36A4

1116. Proline oxidase  L proline  NAD, EC 1.5.1.2, 1.5.99.8
   NAD+ + L-Proline -> 1-Pyrroline-5-carboxylate + 2 H+ + NADH  (cytosol)
   Genes: PRODH2
   Rhea 14105, 14106; KEGG R01248; MetaNetX MNXR102303

1117. L proline reversible transport via proton symport
   H+ [extracellular space] + L-Proline [extracellular space] <-> H+ [cytosol] + L-Proline [cytosol]
   Genes: SLC36A2 or SLC36A1
   Rhea 28963, 28964; MetaNetX MNXR103211

1118. HMR 9617
   Chloride [extracellular space] + Sodium [extracellular space] + L-Proline [extracellular space] -> Chloride [cytosol] + Sodium [cytosol] + L-Proline [cytosol]
   Genes: SLC6A7

1119. Na+/Ca2+-K+ exchange
   Calcium [extracellular space] + Potassium [extracellular space] + 4 Sodium [cytosol] <-> Calcium [cytosol] + Potassium [cytosol] + 4 Sodium [extracellular space]
   Genes: SLC24A2 or SLC24A1 or SLC24A4 or SLC24A3 or SLC24A4 or SLC24A4
   MetaNetX MNXR101920

1120. Ca ATPase
   ATP [cytosol] + Calcium [cytosol] + H2O [cytosol] -> ADP [cytosol] + Calcium [extracellular space] + H+ [extracellular space] + Phosphate [cytosol]
   Genes: ATP2B1 or ATP2B3 or ATP2B2 or ATP2B4

1121. Calcium / sodium antiporter (1:3), reversible
   Calcium [cytosol] + 3 Sodium [extracellular space] <-> Calcium [extracellular space] + 3 Sodium [cytosol]
   Genes: SLC8A2 or SLC8A3 or SLC8A3 or SLC8A3 or SLC8A3 or SLC8A1 or SLC8A3 or SLC8A3
   MetaNetX MNXR96461

1122. Na+/Ca2+-NH4+ exchange
   Calcium [extracellular space] + 4 Sodium [cytosol] + Ammonium [extracellular space] <-> Calcium [cytosol] + 4 Sodium [extracellular space] + Ammonium [cytosol]
   Genes: SLC24A1 or SLC24A2
   MetaNetX MNXR101921

1123. Transport of Homocarnosine
   Calcium [cytosol] + H+ [extracellular space] + Homocarnosine [cytosol] <-> Calcium [extracellular space] + H+ [cytosol] + Homocarnosine [extracellular space]

1124. Calcium (Ca+2) transport via diffusion (extracellular to periplasm), EC 3.6.3.8
   Calcium [extracellular space] <-> Calcium [cytosol]
   Rhea 29671, 29672; MetaNetX MNXR96436

1125. Potassium transport out via proton antiport
   H+ [extracellular space] + Potassium [cytosol] <-> H+ [cytosol] + Potassium [extracellular space]
   Rhea 29467, 29468; MetaNetX MNXR100939

1126. Potassium transport via uniport (facilitated diffusion)
   Potassium [cytosol] -> Potassium [extracellular space]
   Genes: (KCNJ11 and ABCC8) or (KCNJ8 and ABCC8) or (KCNJ8 and ABCC9) or (KCNJ11 and ABCC9)
   Rhea 29463, 29464; MetaNetX MNXR100950

1127. Major Facilitator(MFS) TCDB:2.A.18.6.3
   L-Aspartate [extracellular space] + Sodium [extracellular space] -> L-Aspartate [cytosol] + Sodium [cytosol]
   Genes: SLC38A3
   MetaNetX MNXR96086

1128. Transport of L-Methionine into the intestinal cells by ATB0 transporter
   Chloride [extracellular space] + L-Methionine [extracellular space] + 2 Sodium [extracellular space] -> Chloride [cytosol] + L-Methionine [cytosol] + 2 Sodium [cytosol]
   Genes: SLC6A14
   MetaNetX MNXR101471

1129. Methionine Transport by B0At3
   Chloride [extracellular space] + L-Methionine [extracellular space] + Sodium [extracellular space] -> Chloride [cytosol] + L-Methionine [cytosol] + Sodium [cytosol]
   Genes: SLC6A18 and CLTRN

1130. Major Facilitator(MFS) TCDB:2.A.1.44.1
   L-Homoserine [extracellular space] <-> L-Homoserine [cytosol]
   Genes: SLC43A1
   MetaNetX MNXR100678

1131. Glycine Transport by B0At3
   Chloride [extracellular space] + Glycine [extracellular space] + Sodium [extracellular space] -> Chloride [cytosol] + Glycine [cytosol] + Sodium [cytosol]
   Genes: SLC6A18 and CLTRN

1132. Transport of L-Glutamine into the intestinal cells by ATB0 transporter
   Chloride [extracellular space] + L-Glutamine [extracellular space] + 2 Sodium [extracellular space] -> Chloride [cytosol] + L-Glutamine [cytosol] + 2 Sodium [cytosol]
   Genes: SLC6A14
   MetaNetX MNXR100248

1133. Glutamine Transport by B0At3
   Chloride [extracellular space] + L-Glutamine [extracellular space] + Sodium [extracellular space] -> Chloride [cytosol] + L-Glutamine [cytosol] + Sodium [cytosol]
   Genes: SLC6A18 and CLTRN

1134. L-glutamine reversible transport via sodium symport
   L-Glutamine [extracellular space] + Sodium [extracellular space] -> L-Glutamine [cytosol] + Sodium [cytosol]
   Genes: (SLC6A19 and CLTRN) or SLC38A2 or SLC38A1 or SLC6A14 or SLC38A4 or (SLC6A19 and ACE2)
   MetaNetX MNXR100261

1135. Transport of L-Cysteine into the intestinal cells by ATB0 transporter
   Chloride [extracellular space] + L-Cysteine [extracellular space] + 2 Sodium [extracellular space] -> Chloride [cytosol] + L-Cysteine [cytosol] + 2 Sodium [cytosol]
   Genes: SLC6A14
   MetaNetX MNXR96991

1136. Cysteine Transport by B0At3
   Chloride [extracellular space] + L-Cysteine [extracellular space] + Sodium [extracellular space] -> Chloride [cytosol] + L-Cysteine [cytosol] + Sodium [cytosol]
   Genes: SLC6A18 and CLTRN

1137. Transport of L-Asparagine into the intestinal cells by ATB0 transporter
   L-Asparagine [extracellular space] + Chloride [extracellular space] + 2 Sodium [extracellular space] -> L-Asparagine [cytosol] + Chloride [cytosol] + 2 Sodium [cytosol]
   Genes: SLC6A14
   MetaNetX MNXR96053

1138. Asparagine Transport by B0At3
   L-Asparagine [extracellular space] + Chloride [extracellular space] + Sodium [extracellular space] -> L-Asparagine [cytosol] + Chloride [cytosol] + Sodium [cytosol]
   Genes: SLC6A18 and CLTRN

1139. Transport of L-Alanine into the intestinal cells by ATB0 transporter
   L-Alanine [extracellular space] + Chloride [extracellular space] + 2 Sodium [extracellular space] -> L-Alanine [cytosol] + Chloride [cytosol] + 2 Sodium [cytosol]
   Genes: SLC6A14
   MetaNetX MNXR95681

1140. Alanine Transport by B0At3
   L-Alanine [extracellular space] + Chloride [extracellular space] + Sodium [extracellular space] -> L-Alanine [cytosol] + Chloride [cytosol] + Sodium [cytosol]
   Genes: SLC6A18 and CLTRN

1141. HMR 9605
   L-Alanine [extracellular space] + H+ [cytosol] + Sodium [extracellular space] -> L-Alanine [cytosol] + H+ [extracellular space] + Sodium [cytosol]
   Genes: SLC38A5

1142. Transport of beta alanine into the intestinal cells by beta transport system
   Beta-Alanine [extracellular space] + Chloride [extracellular space] + 2 Sodium [extracellular space] -> Beta-Alanine [cytosol] + Chloride [cytosol] + 2 Sodium [cytosol]
   Genes: SLC6A6
   MetaNetX MNXR96210

1143. B-Alanine Secretion via Secretory Vesicle (ATP Driven)
   Beta-Alanine [cytosol] + ATP [cytosol] + H2O [cytosol] -> ADP [cytosol] + Beta-Alanine [extracellular space] + H+ [cytosol] + Phosphate [cytosol]
   Genes: SLC32A1

1144. Amino acid transporter ATB0+ Facilitated diffusion
   Beta-Alanine [cytosol] <-> Beta-Alanine [extracellular space]
   MetaNetX MNXR95682

1145. Beta Alanine transport in via proton symport
   Beta-Alanine [extracellular space] + H+ [extracellular space] -> Beta-Alanine [cytosol] + H+ [cytosol]
   Genes: SLC36A1
   Rhea 29459, 29460; MetaNetX MNXR96212

1146. HMR 9602
   Beta-Alanine [extracellular space] + 2 Chloride [extracellular space] + 3 Sodium [extracellular space] -> Beta-Alanine [cytosol] + 2 Chloride [cytosol] + 3 Sodium [cytosol]
   Genes: SLC6A12

1147. Transport of Guanidinoacetic Acid
   Chloride [extracellular space] + Guanidinoacetate [extracellular space] + 2 Sodium [extracellular space] -> Chloride [cytosol] + Guanidinoacetate [cytosol] + 2 Sodium [cytosol]

1148. Transport of Guanidinoacetic Acid
   Guanidinoacetate [extracellular space] <-> Guanidinoacetate [cytosol]

1149. Carnitine Transport by Atb0
   Chloride [extracellular space] + L-Carnitine [extracellular space] + 2 Sodium [extracellular space] -> Chloride [cytosol] + L-Carnitine [cytosol] + 2 Sodium [cytosol]
   Genes: SLC6A14

1150. L carnitine reversible transport
   L-Carnitine [extracellular space] <-> L-Carnitine [cytosol]
   Genes: SLC22A5
   Rhea 34959, 34960; MetaNetX MNXR96906

1151. L-carnitine outward transport (H+ antiport)
   L-Carnitine [cytosol] + H+ [extracellular space] -> L-Carnitine [extracellular space] + H+ [cytosol]
   Genes: SLC22A4
   MetaNetX MNXR96910

1152. L-carnitine inward transport by Na+ symport
   L-Carnitine [extracellular space] + Sodium [extracellular space] -> L-Carnitine [cytosol] + Sodium [cytosol]
   Genes: SLC22A5
   MetaNetX MNXR96911

1153. Transport of Hexadecenoate (N-C16:1) via Carnitine Antiport
   L-Carnitine [extracellular space] + Hexadecenoate (n-C16:1) [cytosol] <-> L-Carnitine [cytosol] + Hexadecenoate (n-C16:1) [extracellular space]

1154. Hexadecenoate  n C161  transport in via uniport
   Hexadecenoate (n-C16:1) [extracellular space] <-> Hexadecenoate (n-C16:1) [cytosol]
   Genes: SLC27A2
   MetaNetX MNXR99102

1155. ATP-binding Cassette (ABC) TCDB:3.A.1.211.1
   ATP [cytosol] + H2O [cytosol] + Hexadecenoate (n-C16:1) [cytosol] -> ADP [cytosol] + H+ [cytosol] + Hexadecenoate (n-C16:1) [extracellular space] + Phosphate [cytosol]
   Genes: ABCA1
   MetaNetX MNXR105495

1156. HMR 0016
   0.0046 11-cis-eicosenoate + 0.0001 10Z-Heptadecenoic Acid + 0.0023 11Z,14Z-Eicosadienoic Acid + 0.0003 11Z,14Z,17Z-Eicosatrienoic Acid + 0.0002 13Z-Eicosenoic Acid + 0.003 13Z-Octadecenoic Acid + 0.0001 13Z,16Z-Docosadienoic Acid + 0.0001 7Z-Octadecenoic Acid + 0.0004 7Z-Tetradecenoic Acid + 0.0001 10Z,13Z,16Z,19Z-Docosatetraenoic Acid + 0.0001 10Z,13Z,16Z-Docosatriynoic Acid + 0.0001 12Z,15Z,18Z,21Z-Tetracosatetraenoic Acid + 0.0001 13Z,16Z,19Z-Docosatrienoic Acid + 0.0045 7Z-Hexadecenoic Acid + 0.0002 8Z,11Z-Eicosadienoic Acid + 0.001 9Z-Eicosenoic Acid + 0.0037 9Z-Heptadecenoic Acid + 0.0001 11Z-Docosenoic Acid + 0.0001 Heneicosanoic Acid + 0.0001 5Z,8Z,11Z-Eicosatrienoic Acid + 0.0001 Nonadecanoic Acid + 0.0001 5Z-Tetradecenoic Acid + 0.0001 Tricosanoic Acid + 0.0001 Tridecanoic Acid + 0.0001 17Z-Hexacosenoic Acid + 0.0008 Adrenic acid + 0.0009 Arachidic acid + 0.0051 Arachidonic acid + 0.0009 Clupanodonic acid + 0.0012 Cervonic acid, C22:6 n-3 + 0.0001 Docosa-4,7,10,13,16-pentaenoic acid (n-6) + 0.0061 Dodecanoate (n-C12:0) + 0.0021 Dihomo-gamma-linolenic acid (n-6) + 0.0002 13Z)-13-docosenoic acid + 0.0002 Behenate, Docosanoate + 0.0004 Eicosatetranoic acid + 0.0001 Elaidic acid + 0.2478 Hexadecanoate (n-C16:0) + 0.0395 Hexadecenoate (n-C16:1) + 0.0001 Hexacosanoate n C260 + 0.0001 Heptadecanoate C170 + 0.0001 Lignoceric acid + 0.0001 Linoelaidic acid (all trans C18:2) + 0.1573 Linoleic acid (all cis C18:2) n-6 + 0.0073 Alpha-Linolenic acid, C18:3, n-3 + 0.0005 Gamma-linolenic acid + 0.0001 Nervonic acid + 0.0613 Octadecanoate (n-C18:0) + 0.383 Octadecenoate (n-C18:1) + 0.0039 Pentadecanoate C150 + 0.0001 Stearidonic acid C18:4, n-3 + 0.0001 Tetracosahexaenoic acid, n-3 + 0.0001 Tetracosapentaenoic acid, n-3 + 0.0001 Tetracosapentaenoic acid, n-6 + 0.0001 Tetracosatetraenoic acid n-6 + 0.0009 Timnodonic acid C20:5, n-3 + 0.035 Tetradecanoate (n-C14:0) + 0.0023 Tetradecenoate (n-C14:1) + 0.0204 Vaccenic acid -> Nefa-Blood-Pool-Out  (extracellular space)

1157. Chloride transport via hydroxide countertransport (2:1)
   2 Chloride [extracellular space] + Hydroxide ion [cytosol] -> 2 Chloride [cytosol] + Hydroxide ion [extracellular space]
   Genes: SLC26A6
   MetaNetX MNXR96768

1158. Hydroxyprogesterone Transport, Antiport
   20alpha-Hydroxyprogesterone [extracellular space] + Hydroxide ion [cytosol] <-> 20alpha-Hydroxyprogesterone [cytosol] + Hydroxide ion [extracellular space]
   Genes: SLC19A1

1159. Hydroxyprogesterone transport
   20alpha-Hydroxyprogesterone [extracellular space] <-> 20alpha-Hydroxyprogesterone [cytosol]
   MetaNetX MNXR95899

1160. Transport of Trans-4-Coumarate, Extracellular
   Trans 4 Hydroxycinnamate [cytosol] + Hydroxide ion [extracellular space] <-> Trans 4 Hydroxycinnamate [extracellular space] + Hydroxide ion [cytosol]
   Genes: SLC22A11

1161. Transport by Rfc into Extracellular Space
   5,10-Methylenetetrahydrofolate [extracellular space] + Hydroxide ion [cytosol] <-> 5,10-Methylenetetrahydrofolate [cytosol] + Hydroxide ion [extracellular space]
   Genes: SLC19A1 or SLC19A1

1162. Transport by ABCa11 into Extracellular Space
   ATP [cytosol] + H2O [cytosol] + 5,10-Methylenetetrahydrofolate [cytosol] -> ADP [cytosol] + H+ [cytosol] + 5,10-Methylenetetrahydrofolate [extracellular space] + Phosphate [cytosol]
   Genes: ABCC5 or ABCB4 or ABCC1 or ABCC11 or ABCC2 or ABCC4 or ABCG2

1163. Transport by Pcet into Extracellular Space
   H+ [extracellular space] + 5,10-Methylenetetrahydrofolate [extracellular space] -> H+ [cytosol] + 5,10-Methylenetetrahydrofolate [cytosol]
   Genes: SLC46A1

1164. Transport by Folr into Extracellular Space
   5,10-Methylenetetrahydrofolate [extracellular space] -> 5,10-Methylenetetrahydrofolate [cytosol]
   Genes: FOLR2 or FOLR1 or FOLR3

1165. Chloride transport via bicarbonate countertransport
   Chloride [extracellular space] + 2 Bicarbonate [cytosol] -> Chloride [cytosol] + 2 Bicarbonate [extracellular space]
   Genes: SLC26A2 or SLC26A8 or SLC26A7 or SLC26A9
   MetaNetX MNXR96764

1166. HMR 9603
   2 Chloride [extracellular space] + Glycine betaine [extracellular space] + 3 Sodium [extracellular space] -> 2 Chloride [cytosol] + Glycine betaine [cytosol] + 3 Sodium [cytosol]
   Genes: SLC6A12

1167. HMR 9613
   4-Aminobutanoate [extracellular space] + Chloride [extracellular space] + 2 Sodium [extracellular space] -> 4-Aminobutanoate [cytosol] + Chloride [cytosol] + 2 Sodium [cytosol]
   Genes: SLC6A11 or SLC6A13 or SLC6A1

1168. HMR 9620
   Choline [extracellular space] + Chloride [extracellular space] + Sodium [extracellular space] -> Choline [cytosol] + Chloride [cytosol] + Sodium [cytosol]
   Genes: SLC5A7

1169. Choline, sodium cotransport
   Choline [extracellular space] + Sodium [extracellular space] <-> Choline [cytosol] + Sodium [cytosol]
   Genes: SLC5A7
   MetaNetX MNXR96707

1170. Choline uniport
   Choline [extracellular space] <-> Choline [cytosol]
   Genes: SLC22A5 or SLC22A2 or SLC22A2
   Rhea 32751, 32752; MetaNetX MNXR96693

1171. Butyrate Transport by Smct1
   Butyrate (n-C4:0) [extracellular space] + Sodium [extracellular space] <-> Butyrate (n-C4:0) [cytosol] + Sodium [cytosol]
   Genes: SLC5A8

1172. Butyrate transport via proton symport, reversible
   Butyrate (n-C4:0) [extracellular space] + H+ [extracellular space] <-> Butyrate (n-C4:0) [cytosol] + H+ [cytosol]
   Genes: SLC16A1
   MetaNetX MNXR96353

1173. Butyrate transport (diffusion)
   Butyrate (n-C4:0) [extracellular space] <-> Butyrate (n-C4:0) [cytosol]
   Genes: FABP12 or FABP6 or FABP5 or FABP1 or SLC27A3 or SLC27A1 or SLC27A6 or FABP3 or CD36 or FABP2 or FABP7 or SLC27A4 or FABP4 or FABP9
   MetaNetX MNXR96352

1174. Organic anion transporter 5 Utilized transport
   Prostaglandin H2 [extracellular space] <-> Prostaglandin H2 [cytosol]
   Genes: SLC22A10
   MetaNetX MNXR106252

1175. Prostaglandin uniport
   Prostaglandin F2alpha [extracellular space] <-> Prostaglandin F2alpha [cytosol]
   Genes: SLC22A2 or SLC22A2 or SLC22A1
   MetaNetX MNXR103204

1176. Resistance-Nodulation-Cell Division (RND) TCDB:2.A.60.1.5
   S-glutathionyl-2-4-dinitrobenzene [cytosol] + Prostaglandin E3 [extracellular space] + Bicarbonate [cytosol] -> S-glutathionyl-2-4-dinitrobenzene [extracellular space] + Prostaglandin E3 [cytosol] + Bicarbonate [extracellular space]
   Genes: SLCO1B1
   MetaNetX MNXR106185

1177. Resistance-Nodulation-Cell Division (RND) TCDB:2.A.60.1.5
   S-glutathionyl-ethacrynic-acid [cytosol] + Prostaglandin E3 [extracellular space] + Bicarbonate [cytosol] -> S-glutathionyl-ethacrynic-acid [extracellular space] + Prostaglandin E3 [cytosol] + Bicarbonate [extracellular space]
   Genes: SLCO1B1
   MetaNetX MNXR106186

1178. Prostaglandine E1 transport (ATP-dependent)
   ATP [cytosol] + H2O [cytosol] + Prostaglandin E1 [cytosol] -> ADP [cytosol] + H+ [cytosol] + Phosphate [cytosol] + Prostaglandin E1 [extracellular space]
   Genes: ABCC4
   MetaNetX MNXR103200

1179. Resistance-Nodulation-Cell Division (RND) TCDB:2.A.60.1.5
   Glutathionyl-leuc4 [cytosol] + Bicarbonate [cytosol] + Prostaglandin E1 [extracellular space] -> Glutathionyl-leuc4 [extracellular space] + Bicarbonate [extracellular space] + Prostaglandin E1 [cytosol]
   Genes: SLCO1B1
   MetaNetX MNXR106181

1180. Organic anion transporter 5 Utilized transport
   Prostaglandin E1 [extracellular space] <-> Prostaglandin E1 [cytosol]
   Genes: SLC22A10
   MetaNetX MNXR106247

Subsystem: Transport, extracellular